One subsystem of AGORA2 Escherichia coli EC1865, a genome-scale metabolic model of Escherichia coli EC1865, version 2.01: 7 reactions and 6 genes.

1. carbamate hydro-lyase, EC 4.2.1.104
   Cyanate + H2O -> Carbamate  (cytosol)
   Genes: BD95_RS03870 or WP_000616241.1

2. carbamate hydro-lyase, EC 4.2.1.104
   Carbamate + 2 H+ <-> CO2 + Ammonium  (cytosol)
   Genes: BD95_RS03870 or WP_000616241.1

3. Cyanate C-N-lyase
   Cyanate + H+ + Bicarbonate <-> Carbamate + CO2  (cytosol)
   Genes: WP_000616241.1 or BD95_RS03870

4. NADH:hydroxylamine oxidoreductase
   H2O + NAD+ + Ammonium <-> 2 H+ + Hydroxylamine + NADH  (cytosol)
   Genes: WP_000458809.1 or BD95_RS06785

5. nitric oxide dioxygenase, EC 1.14.12.17
   NADH + 2 Nitric oxide + 2 O2 -> H+ + NAD+ + 2 Nitrate  (cytosol)
   Genes: 1005550.3.3483_88.peg

6. nitric oxide dioxygenase, EC 1.14.12.17
   NADPH + 2 Nitric oxide + 2 O2 -> H+ + NADP+ + 2 Nitrate  (cytosol)
   Genes: 1005550.3.3483_88.peg

7. Ureidoglycolate hydrolase, EC 3.5.3.19
   H2O + 2 H+ + (-)-Ureidoglycolate -> CO2 + glyoxylate + 2 Ammonium  (cytosol)
   Genes: BD95_RS04740

Subsystem: Nitrogen metabolism